Path2Models BMID000000141741: Benzoate degradation
Organism: Salmonella enterica subsp. enterica serovar Typhi str. CT18
9 reactions and 11 genes.
The model assigns no subsystems; reactions are grouped by the KEGG pathway of their KEGG reaction, so a group may be only a fragment of its pathway. Arrows are two-way because the pipeline did not curate directions.

1. (S)-3-Hydroxybutanoyl-CoA hydro-lyase (MNXR1863_i), EC 4.2.1.-, 4.2.1.116, 4.2.1.17, 4.2.1.55
   H2O + crotonoyl-CoA(4-) <=> (S)-3-hydroxybutanoyl-CoA(4-)  (intracellular)
   Genes: STY2620 or STY3577
   KEGG R03026

2. (S)-3-Hydroxybutanoyl-CoA:NADP+ oxidoreductase (MNXR5688_i), EC 1.1.1.157, 1.1.1.35
   H(+) + acetoacetyl-CoA(4-) + NADPH <=> (S)-3-hydroxybutanoyl-CoA(4-) + NADP(+)  (intracellular)
   Genes: STY2620 or STY3577
   KEGG R01976

3. 3-oxoadipate:NADP+ oxidoreductase (MNXR7242_i), EC 1.3.1.32
   H(+) + maleylacetate + NADPH <=> NADP(+) + 3-oxoadipate  (intracellular)
   Genes: MetaCyc_GH9O_4562_MONOMER
   KEGG R02989

4. Acetyl-CoA:acetyl-CoA C-acetyltransferase (MNXR341_i), EC 2.3.1.16, 2.3.1.9
   CoA + acetoacetyl-CoA(4-) <=> 2 acetyl-CoA(4-)  (intracellular)
   Genes: STY3164
   KEGG R00238

5. Succinyl-CoA:acetyl-CoA C-acyltransferase (MNXR209_i), EC 2.3.1.-, 2.3.1.16, 2.3.1.174
   CoA + 3-oxoadipyl-CoA(5-) <=> acetyl-CoA(4-) + succinyl-CoA(5-)  (intracellular)
   Genes: STY2621 or STY3578
   KEGG R00829

6. acetaldehyde:NAD+ oxidoreductase (CoA-acetylating) (MNXR353_i), EC 1.2.1.10
   H(+) + NADH(2-) + acetyl-CoA(4-) <=> CoA + acetaldehyde + NAD(+)  (intracellular)
   Genes: STY1302 or STY2700 or MetaCyc_GH9O_1491_MONOMER
   KEGG R00228

7. 2-Hydroxymuconate semialdehyde:NAD+ 6-oxidoreductase (MNXR55632_i), EC 1.2.1.-, 1.2.1.32, 1.2.1.85
   2-Hydroxymuconate semialdehyde + H2O + NAD(+) <=> H(+) + NADH(2-) + (3E)-2-oxohex-3-enedioate  (intracellular)
   Genes: MetaCyc_GH9O_2448_MONOMER
   KEGG R02762

8. 4-Oxalocrotonate carboxy-lyase (MNXR59375_i), EC 4.1.1.77
   H(+) + (3E)-2-oxohex-3-enedioate <=> CO(2) + 2-Hydroxy-2,4-pentadienoate  (intracellular)
   Genes: MetaCyc_GH9O_2444_MONOMER
   KEGG R02602

9. benzoate:CoA ligase (AMP-forming) (MNXR9744_i), EC 6.2.1.25
   diphosphate(3-) + AMP + benzoyl-CoA <=> CoA + benzoate + ATP  (intracellular)
   KEGG R01422

Genes: STY2620, STY3577, STY3164, STY2621, STY3578, STY1302, STY2700, MetaCyc_GH9O_1491_MONOMER, MetaCyc_GH9O_2444_MONOMER, MetaCyc_GH9O_2448_MONOMER, MetaCyc_GH9O_4562_MONOMER